Naphthalene degradation in an organism or community that the file does not name
Subsystem of finalModels (diCenzo-GC/S_meliloti_pSymA_swapping), a genome-scale metabolic model of an organism or community that the file does not name. It holds 3 reactions and 1 gene.
The model file names no subsystems; reactions are grouped by the subsystem or pathway that their identifiers have in BiGG, VMH, KEGG or MetaCyc, so a group may be only a fragment of its pathway.

1. salicylate,NADH:oxygen oxidoreductase (rxn04724_c0), EC 1.14.13.1
   NADH + 2 H+ + O2 + 3-Methylsalicylate -> NAD + H2O + CO2 + 3-Methylcatechol  (cytosol)
   Genes: smc02116 or (smc02116)

2. salicylate,NADH:oxygen oxidoreductase (rxn04745_c0), EC 1.14.13.1
   NADH + 2 H+ + O2 + 4-Hydroxymethylsalicylate -> NAD + H2O + CO2 + 4-Hydroxymethylcatechol  (cytosol)
   Genes: smc02116 or (smc02116)

3. salicylate,NADH:oxygen oxidoreductase (rxn04748_c0), EC 1.14.13.1
   NADH + 2 H+ + O2 + m-Cresotic acid -> NAD + H2O + CO2 + 4-Methylcatechol  (cytosol)
   Genes: smc02116 or (smc02116)